Pinene, camphor and geraniol degradation - Escherichia coli O145:H28 RM13514 (EHEC)
KEGG pathway ecoo00907
Organism: Escherichia coli O145:H28 RM13514 (EHEC) (Prokaryotes > Bacteria > Enterobacteria > Escherichia)
Derived from the reference map by orthology, which does not show that the pathway is active here.
Class: Metabolism > Metabolism of terpenoids and polyketides

Reactions:
* Geraniol => Geranial. Geraniol + NADP+ <=> Geranial + NADPH + H+ (R03581, EC 1.1.1.183). Catalysed by alcohol/geraniol dehydrogenase (NADP+): yjgB (ECRM13514_5530).
* 7-Methyl-3-oxo-6-octenoyl-CoA => 5-Methylhex-4-enoyl-CoA. 7-Methyl-3-oxo-6-octenoyl-CoA + CoA <=> 5-Methylhex-4-enoyl-CoA + Acetyl-CoA (R08091, EC 2.3.1.16). Catalysed by acetyl-CoA acyltransferase: fadI (ECRM13514_3101), fadA (ECRM13514_4916).
* (2E)-5-Methylhexa-2,4-dienoyl-CoA => 3-Hydroxy-5-methylhex-4-enoyl-CoA. (2E)-5-Methylhexa-2,4-dienoyl-CoA + H2O <=> 3-Hydroxy-5-methylhex-4-enoyl-CoA (R08093, EC 4.2.1.17). Catalysed by enoyl-CoA hydratase: paaA (ECRM13514_1992); 3-hydroxyacyl-CoA dehydrogenase / enoyl-CoA hydratase / 3-hydroxybutyryl-CoA epimerase: fadJ (ECRM13514_3100); 3-hydroxyacyl-CoA dehydrogenase / enoyl-CoA hydratase / 3-hydroxybutyryl-CoA epimerase / enoyl-CoA isomerase: fadB (ECRM13514_4917).
* 3-Hydroxy-5-methylhex-4-enoyl-CoA => 5-Methyl-3-oxo-4-hexenoyl-CoA. 3-Hydroxy-5-methylhex-4-enoyl-CoA + NAD+ <=> 5-Methyl-3-oxo-4-hexenoyl-CoA + NADH + H+ (R08094, EC 1.1.1.35). Catalysed by 3-hydroxyacyl-CoA dehydrogenase / enoyl-CoA hydratase / 3-hydroxybutyryl-CoA epimerase: fadJ; 3-hydroxyacyl-CoA dehydrogenase / enoyl-CoA hydratase / 3-hydroxybutyryl-CoA epimerase / enoyl-CoA isomerase: fadB.
* 5-Methyl-3-oxo-4-hexenoyl-CoA => 3-Methylcrotonyl-CoA. 5-Methyl-3-oxo-4-hexenoyl-CoA + CoA <=> 3-Methylcrotonyl-CoA + Acetyl-CoA (R08095, EC 2.3.1.16). Catalysed by acetyl-CoA acyltransferase: fadI, fadA.
* cis-2-Methyl-5-isopropylhexa-2,5-dienoyl-CoA => 3-Hydroxy-2,6-dimethyl-5-methylene-heptanoyl-CoA. cis-2-Methyl-5-isopropylhexa-2,5-dienoyl-CoA + H2O <=> 3-Hydroxy-2,6-dimethyl-5-methylene-heptanoyl-CoA (R06411, EC 4.2.1.17). Catalysed by enoyl-CoA hydratase: paaA; 3-hydroxyacyl-CoA dehydrogenase / enoyl-CoA hydratase / 3-hydroxybutyryl-CoA epimerase: fadJ; 3-hydroxyacyl-CoA dehydrogenase / enoyl-CoA hydratase / 3-hydroxybutyryl-CoA epimerase / enoyl-CoA isomerase: fadB.
* trans-2-Methyl-5-isopropylhexa-2,5-dienoyl-CoA => 3-Hydroxy-2,6-dimethyl-5-methylene-heptanoyl-CoA. trans-2-Methyl-5-isopropylhexa-2,5-dienoyl-CoA + H2O <=> 3-Hydroxy-2,6-dimethyl-5-methylene-heptanoyl-CoA (R06412, EC 4.2.1.17). Catalysed by enoyl-CoA hydratase: paaA; 3-hydroxyacyl-CoA dehydrogenase / enoyl-CoA hydratase / 3-hydroxybutyryl-CoA epimerase: fadJ; 3-hydroxyacyl-CoA dehydrogenase / enoyl-CoA hydratase / 3-hydroxybutyryl-CoA epimerase / enoyl-CoA isomerase: fadB.
* Nerol => cis-Citral. Nerol + NADP+ <=> cis-Citral + NADPH + H+ (R08083, EC 1.1.1.183). Catalysed by alcohol/geraniol dehydrogenase (NADP+): yjgB.
